iJO1366 (MEWorkbench/mewcore): Transport, Inner Membrane (part 2 of 2)
Organism: Escherichia coli str. K-12 substr. MG1655
332 reactions and 248 genes.

170. Dihydroxyacetone transport via facilitated diffusion (periplasm) (DHAtpp)
   Dihydroxyacetone [periplasm] ⇌ Dihydroxyacetone [cytoplasm]

171. D-methionine transport via ABC system (periplasm) (METDabcpp)
   ATP [cytoplasm] + D-Methionine [periplasm] + H2O [cytoplasm] → ADP [cytoplasm] + H+ [cytoplasm] + Phosphate [cytoplasm] + D-Methionine [cytoplasm]
   Genes: (metI and metN) and metQ

172. S-methylmethionine permease (periplasm) (MMETt2pp)
   S-Methyl-L-methionine [periplasm] + H+ [periplasm] → H+ [cytoplasm] + S-Methyl-L-methionine [cytoplasm]
   Genes: mmuP

173. Cobinamide transport via ABC system (uptake, periplasm) (CBIuabcpp), EC 3.6.3.33
   ATP [cytoplasm] + Cobinamide [periplasm] + H2O [cytoplasm] → ADP [cytoplasm] + H+ [cytoplasm] + Cobinamide [cytoplasm] + Phosphate [cytoplasm]
   Genes: (btuC and btuD) and btuF

174. phosphatidate transport via ABC system (n-C18:0, periplasm) (PA180abcpp)
   ATP [cytoplasm] + 1,2-dioctadecanoyl-sn-glycerol 3-phosphate [cytoplasm] + H2O [cytoplasm] → ADP [cytoplasm] + H+ [cytoplasm] + Phosphate [cytoplasm] + 1,2-dioctadecanoyl-sn-glycerol 3-phosphate [periplasm]
   Genes: msbA

175. Methanol reversible transport via diffusion (periplasm) (MEOHtrpp)
   Methanol [periplasm] ⇌ Methanol [cytoplasm]
   Genes: none (spontaneous)

176. Biotin transport via proton symport (periplasm) (BTNt2ipp)
   Biotin [periplasm] + H+ [periplasm] → H+ [cytoplasm] + Biotin [cytoplasm]

177. N-acetyl-D-mannosamine transport via PTS  (periplasm) (ACMANAptspp)
   Phosphoenolpyruvate [cytoplasm] + N-Acetyl-D-mannosamine [periplasm] → N-Acetyl-D-mannosamine 6-phosphate [cytoplasm] + Pyruvate [cytoplasm]
   Genes: (((manX and manY) and manZ) and ptsH) and ptsI

178. maltose transport via PEP:Pyr PTS (periplasm) (MALTptspp)
   Maltose [periplasm] + Phosphoenolpyruvate [cytoplasm] → Maltose 6'-phosphate [cytoplasm] + Pyruvate [cytoplasm]
   Genes: ((crr and malX) and ptsH) and ptsI

179. D-glucosamine transport via PEP:Pyr PTS (periplasm) (GAMptspp)
   D-Glucosamine [periplasm] + Phosphoenolpyruvate [cytoplasm] → D-Glucosamine 6-phosphate [cytoplasm] + Pyruvate [cytoplasm]
   Genes: (((manX and manY) and manZ) and ptsH) and ptsI

180. acetaldehyde reversible transport (periplasm) (ACALDtpp)
   Acetaldehyde [periplasm] ⇌ Acetaldehyde [cytoplasm]
   Genes: none (spontaneous)

181. crotonobetaine transport via ABC system (periplasm) (CTBTabcpp)
   ATP [cytoplasm] + crotonobetaine [periplasm] + H2O [cytoplasm] → ADP [cytoplasm] + H+ [cytoplasm] + Phosphate [cytoplasm] + crotonobetaine [cytoplasm]
   Genes: (proV and proW) and proX

182. beta-alanine transport in via proton symport (periplasm) (BALAt2pp)
   beta-Alanine [periplasm] + H+ [periplasm] → H+ [cytoplasm] + beta-Alanine [cytoplasm]
   Genes: cycA

183. pyridoxal import (PYDXtpp)
   Pyridoxal [periplasm] → Pyridoxal [cytoplasm]

184. glycine transport in via sodium symport (periplasm) (GLYt4pp)
   Glycine [periplasm] + Sodium [periplasm] → Glycine [cytoplasm] + Sodium [cytoplasm]
   Genes: yaaJ

185. L-aspartate transport in via proton symport (periplasm) (ASPt2pp)
   L-Aspartate [periplasm] + H+ [periplasm] → L-Aspartate [cytoplasm] + H+ [cytoplasm]
   Genes: gltP

186. Aspartate transport via proton symport (2 H) (periplasm) (ASPt2_2pp)
   L-Aspartate [periplasm] + 2 H+ [periplasm] → L-Aspartate [cytoplasm] + 2 H+ [cytoplasm]
   Genes: dctA

187. 1,2 diacylglycerol transport via flipping (periplasm to cytoplasm, n-C18:1) (12DGR181tipp)
   1,2-Diacyl-sn-glycerol (dioctadec-11-enoyl, n-C18:1) [periplasm] → 1,2-Diacyl-sn-glycerol (dioctadec-11-enoyl, n-C18:1) [cytoplasm]

188. sn-glycerol-3-phosphoglycerol transport via ABC system (periplasm) (G3PGabcpp)
   ATP [cytoplasm] + H2O [cytoplasm] + Glycerophosphoglycerol [periplasm] → ADP [cytoplasm] + H+ [cytoplasm] + Phosphate [cytoplasm] + Glycerophosphoglycerol [cytoplasm]
   Genes: ((ugpA and ugpB) and ugpC) and ugpE

189. L-asparagine transport via ABC system (periplasm) (ASNabcpp)
   ATP [cytoplasm] + L-Asparagine [periplasm] + H2O [cytoplasm] → ADP [cytoplasm] + H+ [cytoplasm] + Phosphate [cytoplasm] + L-Asparagine [cytoplasm]

190. Carnitine/butyrobetaine antiporter (periplasm) (CRNt7pp)
   L-Carnitine [periplasm] + gamma-butyrobetaine [cytoplasm] → gamma-butyrobetaine [periplasm] + L-Carnitine [cytoplasm]
   Genes: caiT

191. coprogen transport via ABC system (periplasm) (CPGNabcpp)
   ATP [cytoplasm] + coprogen [periplasm] + H2O [cytoplasm] → coprogen [cytoplasm] + ADP [cytoplasm] + H+ [cytoplasm] + Phosphate [cytoplasm]
   Genes: (fhuB and fhuC) and fhuD

192. 2-Acyl-sn-glycero-3-phosphoethanolamine (n-C18:0) transporter via facilitated diffusion (periplasm) (2AGPE180tipp)
   2-Acyl-sn-glycero-3-phosphoethanolamine (n-C18:0) [periplasm] → 2-Acyl-sn-glycero-3-phosphoethanolamine (n-C18:0) [cytoplasm]
   Genes: lplT

193. phosphatidylethanolamine transport via ABC system (n-C18:1, periplasm) (PE181abcpp)
   ATP [cytoplasm] + phosphatidylethanolamine (dioctadec-11-enoyl, n-C18:1) [cytoplasm] + H2O [cytoplasm] → ADP [cytoplasm] + H+ [cytoplasm] + phosphatidylethanolamine (dioctadec-11-enoyl, n-C18:1) [periplasm] + Phosphate [cytoplasm]
   Genes: msbA

194. Glycine betaine transport via proton symport (periplasm) (GLYBt2pp)
   H+ [periplasm] + Glycine betaine [periplasm] → H+ [cytoplasm] + Glycine betaine [cytoplasm]
   Genes: yeaV or proP

195. arsenite efflux via ATP hydrolysis (periplasm) (ASO3t8pp), EC 3.6.3.16
   ATP [cytoplasm] + arsenite [cytoplasm] + H2O [cytoplasm] → ADP [cytoplasm] + H+ [cytoplasm] + Phosphate [cytoplasm] + arsenite [periplasm]
   Genes: arsB

196. 2-Acyl-sn-glycero-3-phosphoglycerol (n-C18:1) transporter via facilitated diffusion (periplasm) (2AGPG181tipp)
   2-Acyl-sn-glycero-3-phosphoglycerol (n-C18:1) [periplasm] → 2-Acyl-sn-glycero-3-phosphoglycerol (n-C18:1) [cytoplasm]
   Genes: lplT

197. D-Malate transport via proton symport (2 H) (periplasm) (MALDt2_2pp)
   D-Malate [periplasm] + 2 H+ [periplasm] → D-Malate [cytoplasm] + 2 H+ [cytoplasm]
   Genes: dctA

198. 1,2 diacylglycerol transport via flipping (periplasm to cytoplasm, n-C16:1) (12DGR161tipp)
   1,2-Diacyl-sn-glycerol (dihexadec-9-enoyl, n-C16:1) [periplasm] → 1,2-Diacyl-sn-glycerol (dihexadec-9-enoyl, n-C16:1) [cytoplasm]

199. aerobactin transport via ABC system (periplasm) (ARBTNabcpp)
   ATP [cytoplasm] + Aerobactin [periplasm] + H2O [cytoplasm] → ADP [cytoplasm] + H+ [cytoplasm] + Phosphate [cytoplasm] + Aerobactin [cytoplasm]
   Genes: (fhuB and fhuC) and fhuD

200. maltose transport via ABC system (periplasm) (MALTabcpp), EC 3.6.3.19
   Maltose [periplasm] + ATP [cytoplasm] + H2O [cytoplasm] → ADP [cytoplasm] + H+ [cytoplasm] + Phosphate [cytoplasm] + Maltose [cytoplasm]
   Genes: ((malE and malF) and malG) and malK

201. Butyrate transport via proton symport, reversible (periplasm) (BUTt2rpp)
   Butyrate (n-C4:0) [periplasm] + H+ [periplasm] ⇌ H+ [cytoplasm] + Butyrate (n-C4:0) [cytoplasm]
   Genes: atoE

202. 3-hydroxypropionate transport via proton symport (periplasm) (3HPPtpp)
   H+ [cytoplasm] + 3-Hydroxypropanoate [cytoplasm] → 3-Hydroxypropanoate [periplasm] + H+ [periplasm]

203. phosphatidylglycerophosphate transport via ABC system (n-C12:0, periplasm) (PGP120abcpp)
   ATP [cytoplasm] + H2O [cytoplasm] + Phosphatidylglycerophosphate (didodecanoyl, n-C12:0) [cytoplasm] → ADP [cytoplasm] + H+ [cytoplasm] + Phosphate [cytoplasm] + Phosphatidylglycerophosphate (didodecanoyl, n-C12:0) [periplasm]
   Genes: msbA

204. phosphatidylglycerol transport via ABC system (n-C12:0, periplasm) (PG120abcpp)
   Phosphatidylglycerol (didodecanoyl, n-C12:0) [cytoplasm] + ATP [cytoplasm] + H2O [cytoplasm] → ADP [cytoplasm] + H+ [cytoplasm] + Phosphate [cytoplasm] + Phosphatidylglycerol (didodecanoyl, n-C12:0) [periplasm]
   Genes: msbA

205. deoxyuridine transport in via proton symport (periplasm) (DURIt2pp)
   Deoxyuridine [periplasm] + H+ [periplasm] → H+ [cytoplasm] + Deoxyuridine [cytoplasm]
   Genes: nupG or nupC

206. 2-Acyl-sn-glycero-3-phosphatidate (n-C16:0) transporter via facilitated diffusion (periplasm) (2AGPA160tipp)
   2-hexadecanoyl-sn-glycerol 3-phosphate [periplasm] → 2-hexadecanoyl-sn-glycerol 3-phosphate [cytoplasm]
   Genes: lplT

207. protoheme transport via ABC system (periplasm) (PHEMEabcpp), EC 3.6.3.41
   ATP [cytoplasm] + H2O [cytoplasm] + Protoheme [cytoplasm] → ADP [cytoplasm] + Protoheme [periplasm] + H+ [cytoplasm] + Phosphate [cytoplasm]
   Genes: (((ccmA and ccmB) and ccmC) and ccmD) and ccmE

208. L-phenylalanine reversible transport via proton symport (periplasm) (PHEt2rpp)
   L-Phenylalanine [periplasm] + H+ [periplasm] ⇌ L-Phenylalanine [cytoplasm] + H+ [cytoplasm]
   Genes: (yddG or aroP) or pheP

209. Xanthosine transport via proton symport (periplasm) (XTSNt2rpp)
   Xanthosine [periplasm] + H+ [periplasm] ⇌ H+ [cytoplasm] + Xanthosine [cytoplasm]
   Genes: xapB

210. 2-Acyl-sn-glycero-3-phosphoethanolamine (n-C16:1) transporter via facilitated diffusion (periplasm) (2AGPE161tipp)
   2-Acyl-sn-glycero-3-phosphoethanolamine (n-C16:1) [periplasm] → 2-Acyl-sn-glycero-3-phosphoethanolamine (n-C16:1) [cytoplasm]
   Genes: lplT

211. L-glutamate transport via ABC system (periplasm) (GLUabcpp), EC 3.6.3.21
   ATP [cytoplasm] + H2O [cytoplasm] + L-Glutamate [periplasm] → ADP [cytoplasm] + H+ [cytoplasm] + Phosphate [cytoplasm] + L-Glutamate [cytoplasm]
   Genes: ((gltI and gltJ) and gltK) and gltL

212. 4-aminobutyrate/glutamate antiport (periplasm) (GLUABUTt7pp)
   4-Aminobutanoate [cytoplasm] + L-Glutamate [periplasm] ⇌ 4-Aminobutanoate [periplasm] + L-Glutamate [cytoplasm]
   Genes: gadC

213. 4-aminobutyrate transport in via proton symport (periplasm) (ABUTt2pp)
   4-Aminobutanoate [periplasm] + H+ [periplasm] → H+ [cytoplasm] + 4-Aminobutanoate [cytoplasm]
   Genes: gabP

214. L-glutamate transport via proton symport, reversible (periplasm) (GLUt2rpp)
   H+ [periplasm] + L-Glutamate [periplasm] ⇌ H+ [cytoplasm] + L-Glutamate [cytoplasm]
   Genes: gltP

215. Glycerol-3-phosphate : phosphate antiporter (periplasm) (GLYC3Pt6pp)
   Phosphate [cytoplasm] + Glycerol 3-phosphate [periplasm] → Glycerol 3-phosphate [cytoplasm] + Phosphate [periplasm]
   Genes: glpT

216. phosphatidylethanolamine transport via ABC system (n-C14:0, periplasm) (PE140abcpp)
   ATP [cytoplasm] + H2O [cytoplasm] + phosphatidylethanolamine (ditetradecanoyl, n-C14:0) [cytoplasm] → ADP [cytoplasm] + phosphatidylethanolamine (ditetradecanoyl, n-C14:0) [periplasm] + H+ [cytoplasm] + Phosphate [cytoplasm]
   Genes: msbA

217. D-fructuronate transport via proton symport, reversible (periplasm) (FRUURt2rpp)
   H+ [periplasm] + D-Fructuronate [periplasm] ⇌ H+ [cytoplasm] + D-Fructuronate [cytoplasm]
   Genes: gntP

218. sn-glycerol-3-phosphoserine transport via ABC system (periplasm) (G3PSabcpp)
   ATP [cytoplasm] + H2O [cytoplasm] + Glycerophosphoserine [periplasm] → ADP [cytoplasm] + H+ [cytoplasm] + Phosphate [cytoplasm] + Glycerophosphoserine [cytoplasm]
   Genes: ((ugpA and ugpB) and ugpC) and ugpE

219. phosphatidylglycerol transport via ABC system (n-C18:1, periplasm) (PG181abcpp)
   ATP [cytoplasm] + H2O [cytoplasm] + Phosphatidylglycerol (dioctadec-11-enoyl, n-C18:1) [cytoplasm] → ADP [cytoplasm] + H+ [cytoplasm] + Phosphate [cytoplasm] + Phosphatidylglycerol (dioctadec-11-enoyl, n-C18:1) [periplasm]
   Genes: msbA

220. 2-Acyl-sn-glycero-3-phosphoglycerol (n-C12:0) transporter via facilitated diffusion (periplasm) (2AGPG120tipp)
   2-Acyl-sn-glycero-3-phosphoglycerol (n-C12:0) [periplasm] → 2-Acyl-sn-glycero-3-phosphoglycerol (n-C12:0) [cytoplasm]
   Genes: lplT

221. Adenosylcobalamin transport via ABC system (periplasm) (ADOCBLabcpp)
   ATP [cytoplasm] + Adenosylcobalamin [periplasm] + H2O [cytoplasm] → ADP [cytoplasm] + H+ [cytoplasm] + Phosphate [cytoplasm] + Adenosylcobalamin [cytoplasm]
   Genes: (btuC and btuD) and btuF

222. 2-Acyl-sn-glycero-3-phosphatidate (n-C12:0) transporter via facilitated diffusion (periplasm) (2AGPA120tipp)
   2-dodecanoyl-sn-glycerol 3-phosphate [periplasm] → 2-dodecanoyl-sn-glycerol 3-phosphate [cytoplasm]
   Genes: lplT

223. Fructoselysine transport via proton symport (periplasm) (FRULYSt2pp)
   fructoselysine [periplasm] + H+ [periplasm] → H+ [cytoplasm] + fructoselysine [cytoplasm]
   Genes: frlA

224. deoxyadenosine transport in via proton symport (periplasm) (DADNt2pp)
   Deoxyadenosine [periplasm] + H+ [periplasm] → H+ [cytoplasm] + Deoxyadenosine [cytoplasm]
   Genes: nupG or nupC

225. maltopentaose transport via ABC system (periplasm) (MALTPTabcpp)
   ATP [cytoplasm] + H2O [cytoplasm] + Maltopentaose [periplasm] → ADP [cytoplasm] + H+ [cytoplasm] + Phosphate [cytoplasm] + Maltopentaose [cytoplasm]
   Genes: ((malE and malF) and malG) and malK

226. sn-Glycerol 2-phosphate transport via ABC system (periplasm) (GLYC2Pabcpp)
   ATP [cytoplasm] + Glycerol 2-phosphate [periplasm] + H2O [cytoplasm] → ADP [cytoplasm] + H+ [cytoplasm] + Phosphate [cytoplasm] + Glycerol 2-phosphate [cytoplasm]
   Genes: ((ugpA and ugpB) and ugpC) and ugpE

227. phosphatidylglycerophosphate transport via ABC system (n-C16:0, periplasm) (PGP160abcpp)
   ATP [cytoplasm] + Phosphatidylglycerophosphate (dihexadecanoyl, n-C16:0) [cytoplasm] + H2O [cytoplasm] → ADP [cytoplasm] + H+ [cytoplasm] + Phosphate [cytoplasm] + Phosphatidylglycerophosphate (dihexadecanoyl, n-C16:0) [periplasm]
   Genes: msbA

228. 1,2 diacylglycerol transport via flipping (periplasm to cytoplasm, n-C14:0) (12DGR140tipp)
   1,2-Diacyl-sn-glycerol (ditetradecanoyl, n-C14:0) [periplasm] → 1,2-Diacyl-sn-glycerol (ditetradecanoyl, n-C14:0) [cytoplasm]

229. Fumarate transport via proton symport (3 H) (periplasm) (FUMt2_3pp)
   Fumarate [periplasm] + 3 H+ [periplasm] → 3 H+ [cytoplasm] + Fumarate [cytoplasm]
   Genes: (dcuA or dcuB) or dcuC

230. phosphatidylglycerophosphate transport via ABC system (n-C16:1, periplasm) (PGP161abcpp)
   ATP [cytoplasm] + Phosphatidylglycerophosphate (dihexadec-9-enoyl, n-C16:1) [cytoplasm] + H2O [cytoplasm] → ADP [cytoplasm] + H+ [cytoplasm] + Phosphatidylglycerophosphate (dihexadec-9-enoyl, n-C16:1) [periplasm] + Phosphate [cytoplasm]
   Genes: msbA

231. phosphatidate transport via ABC system (n-C18:1, periplasm) (PA181abcpp)
   ATP [cytoplasm] + 1,2-dioctadec-11-enoyl-sn-glycerol 3-phosphate [cytoplasm] + H2O [cytoplasm] → ADP [cytoplasm] + H+ [cytoplasm] + Phosphate [cytoplasm] + 1,2-dioctadec-11-enoyl-sn-glycerol 3-phosphate [periplasm]
   Genes: msbA

232. 2-Acyl-sn-glycero-3-phosphoglycerol (n-C18:0) transporter via facilitated diffusion (periplasm) (2AGPG180tipp)
   2-Acyl-sn-glycero-3-phosphoglycerol (n-C18:0) [periplasm] → 2-Acyl-sn-glycero-3-phosphoglycerol (n-C18:0) [cytoplasm]
   Genes: lplT

233. L-idonate transport via proton symport, reversible (periplasm) (IDONt2rpp), EC 3.6.3
   H+ [periplasm] + L-Idonate [periplasm] ⇌ H+ [cytoplasm] + L-Idonate [cytoplasm]
   Genes: idnT

234. adenosine transport in via proton symport (periplasm) (ADNt2pp)
   Adenosine [periplasm] + H+ [periplasm] → H+ [cytoplasm] + Adenosine [cytoplasm]
   Genes: nupG or nupC

235. adenosine transport in via proton symport, reversible (periplasm) (ADNt2rpp)
   Adenosine [periplasm] + H+ [periplasm] ⇌ H+ [cytoplasm] + Adenosine [cytoplasm]
   Genes: xapB

236. sucrose transport via PEP:Pyr  (periplasm) (SUCptspp)
   Phosphoenolpyruvate [cytoplasm] + Sucrose [periplasm] → Sucrose 6-phosphate [cytoplasm] + Pyruvate [cytoplasm]
   Genes: ((crr and murP) and ptsH) and ptsI

237. phosphatidate transport via ABC system (n-C16:1, periplasm) (PA161abcpp)
   ATP [cytoplasm] + 1,2-dihexadec-9-enoyl-sn-glycerol 3-phosphate [cytoplasm] + H2O [cytoplasm] → ADP [cytoplasm] + H+ [cytoplasm] + Phosphate [cytoplasm] + 1,2-dihexadec-9-enoyl-sn-glycerol 3-phosphate [periplasm]
   Genes: msbA

238. phosphatidate transport via ABC system (n-C14:1, periplasm) (PA141abcpp)
   ATP [cytoplasm] + H2O [cytoplasm] + 1,2-ditetradec-7-enoyl-sn-glycerol 3-phosphate [cytoplasm] → ADP [cytoplasm] + H+ [cytoplasm] + Phosphate [cytoplasm] + 1,2-ditetradec-7-enoyl-sn-glycerol 3-phosphate [periplasm]
   Genes: msbA

239. 2-oxoglutarate reversible transport via symport (periplasm) (AKGt2rpp)
   2-Oxoglutarate [periplasm] + H+ [periplasm] ⇌ H+ [cytoplasm] + 2-Oxoglutarate [cytoplasm]
   Genes: kgtP

240. h2s transport (periplasm) (H2St1pp)
   Hydrogen sulfide [cytoplasm] → Hydrogen sulfide [periplasm]
   Genes: none (spontaneous)

241. phosphatidylglycerophosphate transport via ABC system (n-C14:0, periplasm) (PGP140abcpp)
   ATP [cytoplasm] + Phosphatidylglycerophosphate (ditetradecanoyl, n-C14:0) [cytoplasm] + H2O [cytoplasm] → Phosphatidylglycerophosphate (ditetradecanoyl, n-C14:0) [periplasm] + ADP [cytoplasm] + H+ [cytoplasm] + Phosphate [cytoplasm]
   Genes: msbA

242. maltotetraose transport via ABC system (periplasm) (MALTTTRabcpp), EC 3.6.3
   ATP [cytoplasm] + Maltotetraose [periplasm] + H2O [cytoplasm] → ADP [cytoplasm] + H+ [cytoplasm] + Phosphate [cytoplasm] + Maltotetraose [cytoplasm]
   Genes: ((malE and malF) and malG) and malK

243. 2-Acyl-sn-glycero-3-phosphoethanolamine (n-C16:0) transporter via facilitated diffusion (periplasm) (2AGPE160tipp)
   2-Acyl-sn-glycero-3-phosphoethanolamine (n-C16:0) [periplasm] → 2-Acyl-sn-glycero-3-phosphoethanolamine (n-C16:0) [cytoplasm]
   Genes: lplT

244. 1,2 diacylglycerol transport via flipping (periplasm to cytoplasm, n-C16:0) (12DGR160tipp)
   1,2-Diacyl-sn-glycerol (dihexadecanoyl, n-C16:0) [periplasm] → 1,2-Diacyl-sn-glycerol (dihexadecanoyl, n-C16:0) [cytoplasm]

245. L-isoleucine transport via ABC system (periplasm) (ILEabcpp)
   ATP [cytoplasm] + L-Isoleucine [periplasm] + H2O [cytoplasm] → ADP [cytoplasm] + H+ [cytoplasm] + Phosphate [cytoplasm] + L-Isoleucine [cytoplasm]
   Genes: (((livF and livG) and livH) and livJ) and livM

246. L-isoleucine reversible transport via proton symport (periplasm) (ILEt2rpp)
   L-Isoleucine [periplasm] + H+ [periplasm] ⇌ H+ [cytoplasm] + L-Isoleucine [cytoplasm]
   Genes: brnQ

247. sulfoacetate transport via ABC system (periplasm) (SULFACabcpp)
   ATP [cytoplasm] + sulfoacetate [periplasm] + H2O [cytoplasm] → ADP [cytoplasm] + H+ [cytoplasm] + Phosphate [cytoplasm] + sulfoacetate [cytoplasm]
   Genes: (ssuA and ssuB) and ssuC

248. Na+/glutamate symport (periplasm) (GLUt4pp)
   Sodium [periplasm] + L-Glutamate [periplasm] → Sodium [cytoplasm] + L-Glutamate [cytoplasm]
   Genes: gltS

249. Cyanate transport via proton symport (periplasm) (CYNTt2pp)
   Cyanate [periplasm] + H+ [periplasm] → H+ [cytoplasm] + Cyanate [cytoplasm]
   Genes: cynX

250. 2-Acyl-sn-glycero-3-phosphatidate (n-C14:0) transporter via facilitated diffusion (periplasm) (2AGPA140tipp)
   2-tetradecanoyl-sn-glycerol 3-phosphate [periplasm] → 2-tetradecanoyl-sn-glycerol 3-phosphate [cytoplasm]
   Genes: lplT

251. N-Acetyl-D-glucosamine transport via PEP:Pyr PTS  (periplasm) (ACGAptspp)
   N-Acetyl-D-glucosamine [periplasm] + Phosphoenolpyruvate [cytoplasm] → N-Acetyl-D-glucosamine 6-phosphate [cytoplasm] + Pyruvate [cytoplasm]
   Genes: (((crr and ptsG) and ptsH) and ptsI) or ((nagE and ptsH) and ptsI)

252. N-acetylneuraminate proton symport (periplasm) (ACNAMt2pp)
   H+ [periplasm] + N-Acetylneuraminate [periplasm] → H+ [cytoplasm] + N-Acetylneuraminate [cytoplasm]
   Genes: nanT

253. chitobiose transport via PEP:Pyr PTS (periplasm) (CHTBSptspp)
   Phosphoenolpyruvate [cytoplasm] + N,N'-diacetylchitobiose [periplasm] → diacetylchitobiose-6-phosphate [cytoplasm] + Pyruvate [cytoplasm]
   Genes: ptsI

254. D-xylose transport in via proton symport (periplasm) (XYLt2pp)
   D-Xylose [periplasm] + H+ [periplasm] → H+ [cytoplasm] + D-Xylose [cytoplasm]
   Genes: xylE

255. pyridoxine import (PYDXNtpp)
   Pyridoxine [periplasm] → Pyridoxine [cytoplasm]

256. uracil transport in via proton symport (periplasm) (URAt2pp)
   Uracil [periplasm] + H+ [periplasm] → Uracil [cytoplasm] + H+ [cytoplasm]
   Genes: uraA

257. choline transport via ABC system (periplasm) (CHLabcpp)
   Choline [periplasm] + ATP [cytoplasm] + H2O [cytoplasm] → ADP [cytoplasm] + H+ [cytoplasm] + Phosphate [cytoplasm] + Choline [cytoplasm]
   Genes: ((yehW and yehX) and yehY) and osmF

258. NMN permease (periplasm) (NMNPtpp)
   NMN [periplasm] → NMN [cytoplasm]
   Genes: pnuC

259. L-valine transport via ABC system (periplasm) (VALabcpp)
   ATP [cytoplasm] + L-Valine [periplasm] + H2O [cytoplasm] → ADP [cytoplasm] + H+ [cytoplasm] + Phosphate [cytoplasm] + L-Valine [cytoplasm]
   Genes: (((livF and livG) and livH) and livJ) and livM

260. L-valine reversible transport via proton symport (periplasm) (VALt2rpp)
   L-Valine [periplasm] + H+ [periplasm] ⇌ H+ [cytoplasm] + L-Valine [cytoplasm]
   Genes: brnQ or (ygaH and ygaZ)

261. L-serine via sodium symport (periplasm) (SERt4pp)
   Sodium [periplasm] + L-Serine [periplasm] → Sodium [cytoplasm] + L-Serine [cytoplasm]
   Genes: sstT

262. L-glutamine transport via ABC system (periplasm) (GLNabcpp), EC 3.6.3.21
   ATP [cytoplasm] + L-Glutamine [periplasm] + H2O [cytoplasm] → ADP [cytoplasm] + H+ [cytoplasm] + Phosphate [cytoplasm] + L-Glutamine [cytoplasm]
   Genes: (glnH and glnP) and glnQ

263. D-glucose transport via ABC system (periplasm) (GLCabcpp), EC 3.6.3.17
   ATP [cytoplasm] + D-Glucose [periplasm] + H2O [cytoplasm] → ADP [cytoplasm] + H+ [cytoplasm] + Phosphate [cytoplasm] + D-Glucose [cytoplasm]
   Genes: (mglA and mglB) and mglC

264. Pantothenate sodium symporter (periplasm) (PNTOt4pp)
   Sodium [periplasm] + (R)-Pantothenate [periplasm] → Sodium [cytoplasm] + (R)-Pantothenate [cytoplasm]
   Genes: panF

265. 2-Acyl-sn-glycero-3-phosphatidate (n-C16:1) transporter via facilitated diffusion (periplasm) (2AGPA161tipp)
   2-hexadec-9-enoyl-sn-glycerol 3-phosphate [periplasm] → 2-hexadec-9-enoyl-sn-glycerol 3-phosphate [cytoplasm]
   Genes: lplT

266. Na+/Proline-L symporter (periplasm) (PROt4pp)
   L-Proline [periplasm] + Sodium [periplasm] → Sodium [cytoplasm] + L-Proline [cytoplasm]
   Genes: putP

267. propanal transport via channel (periplasm) (PPALtpp)
   Propanal [cytoplasm] ⇌ Propanal [periplasm]

268. thymine transport out via proton antiport (periplasm) (THYMt3pp)
   Thymine [cytoplasm] + H+ [periplasm] → H+ [cytoplasm] + Thymine [periplasm]

269. phosphatidylglycerophosphate transport via ABC system (n-C18:0, periplasm) (PGP180abcpp)
   ATP [cytoplasm] + H2O [cytoplasm] + Phosphatidylglycerophosphate (dioctadecanoyl, n-C18:0) [cytoplasm] → ADP [cytoplasm] + H+ [cytoplasm] + Phosphate [cytoplasm] + Phosphatidylglycerophosphate (dioctadecanoyl, n-C18:0) [periplasm]
   Genes: msbA

270. D-ribose transport via ABC system (periplasm) (RIBabcpp), EC 3.6.3.17
   ATP [cytoplasm] + D-Ribose [periplasm] + H2O [cytoplasm] → ADP [cytoplasm] + H+ [cytoplasm] + Phosphate [cytoplasm] + D-Ribose [cytoplasm]
   Genes: ((((yjfF and ytfQ) and ytfR) and ytfT) or (((rbsA and rbsB) and rbsC) and rbsD)) or ((alsA and alsB) and alsC)

271. manganese (Mn+2) transport in via proton symport (periplasm) (MNt2pp)
   Mn2+ [periplasm] + H+ [periplasm] → H+ [cytoplasm] + Mn2+ [cytoplasm]
   Genes: mntH

272. L-carnitine transport via ABC system (periplasm) (CRNabcpp)
   ATP [cytoplasm] + L-Carnitine [periplasm] + H2O [cytoplasm] → ADP [cytoplasm] + H+ [cytoplasm] + Phosphate [cytoplasm] + L-Carnitine [cytoplasm]
   Genes: (proV and proW) and proX

273. phosphatidylglycerol transport via ABC system (n-C16:1, periplasm) (PG161abcpp)
   Phosphatidylglycerol (dihexadec-9-enoyl, n-C16:1) [cytoplasm] + ATP [cytoplasm] + H2O [cytoplasm] → ADP [cytoplasm] + Phosphatidylglycerol (dihexadec-9-enoyl, n-C16:1) [periplasm] + H+ [cytoplasm] + Phosphate [cytoplasm]
   Genes: msbA

274. inosine transport in via proton symport (periplasm) (INSt2pp)
   Inosine [periplasm] + H+ [periplasm] → H+ [cytoplasm] + Inosine [cytoplasm]
   Genes: nupG

275. H2O transport via diffusion (periplasm) (H2Otpp)
   H2O [periplasm] ⇌ H2O [cytoplasm]
   Genes: aqpZ (can also be spontaneous)

276. L-alanine transport via ABC system (periplasm) (ALAabcpp)
   ATP [cytoplasm] + H2O [cytoplasm] + L-Alanine [periplasm] → ADP [cytoplasm] + H+ [cytoplasm] + Phosphate [cytoplasm] + L-Alanine [cytoplasm]
   Genes: (((livF and livG) and livH) and livJ) and livM

277. Cob(1)alamin transport via ABC system (periplasm) (CBL1abcpp), EC 3.6.3.33
   ATP [cytoplasm] + H2O [cytoplasm] + Cob(I)alamin [periplasm] → ADP [cytoplasm] + H+ [cytoplasm] + Phosphate [cytoplasm] + Cob(I)alamin [cytoplasm]
   Genes: (btuC and btuD) and btuF

278. Hypoxanthine transport (periplasm) (HYXNtpp)
   Hypoxanthine [periplasm] ⇌ Hypoxanthine [cytoplasm]

279. CO2 transporter via diffusion (periplasm) (CO2tpp)
   CO2 [periplasm] ⇌ CO2 [cytoplasm]
   Genes: none (spontaneous)

280. phosphatidylethanolamine transport via ABC system (n-C14:1, periplasm) (PE141abcpp)
   ATP [cytoplasm] + phosphatidylethanolamine (ditetradec-7-enoyl, n-C14:1) [cytoplasm] + H2O [cytoplasm] → phosphatidylethanolamine (ditetradec-7-enoyl, n-C14:1) [periplasm] + ADP [cytoplasm] + H+ [cytoplasm] + Phosphate [cytoplasm]
   Genes: msbA

281. phosphatidate transport via ABC system (n-C16:0, periplasm) (PA160abcpp)
   ATP [cytoplasm] + H2O [cytoplasm] + 1,2-dihexadecanoyl-sn-glycerol 3-phosphate [cytoplasm] → ADP [cytoplasm] + H+ [cytoplasm] + Phosphate [cytoplasm] + 1,2-dihexadecanoyl-sn-glycerol 3-phosphate [periplasm]
   Genes: msbA

282. L-alanyl-L-glutamate transport in via proton symport (periplasm) (LALALGLUtpp)
   H+ [periplasm] + L-alanine-L-glutamate [periplasm] → H+ [cytoplasm] + L-alanine-L-glutamate [cytoplasm]
   Genes: ((dtpA or dtpB) or dtpC) or dtpD

283. trehalose transport via PEP:Pyr PTS (periplasm) (TREptspp), EC 2.7.1.69
   Phosphoenolpyruvate [cytoplasm] + Trehalose [periplasm] → alpha,alpha'-Trehalose 6-phosphate [cytoplasm] + Pyruvate [cytoplasm]
   Genes: ((crr and ptsH) and ptsI) and treB

284. D-gluconate transport via proton symport, reversible (periplasm) (GLCNt2rpp)
   D-Gluconate [periplasm] + H+ [periplasm] ⇌ H+ [cytoplasm] + D-Gluconate [cytoplasm]
   Genes: ((gntP or gntU) or gntT) or idnT

285. L-alanine transport in via sodium symport (periplasm) (ALAt4pp)
   Sodium [periplasm] + L-Alanine [periplasm] → Sodium [cytoplasm] + L-Alanine [cytoplasm]
   Genes: yaaJ

286. O-Acetyl-L-serine export via facilitated transport (ACSERtpp)
   O-Acetyl-L-serine [cytoplasm] → O-Acetyl-L-serine [periplasm]
   Genes: eamB or eamA

287. phosphatidylglycerol transport via ABC system (n-C14:0, periplasm) (PG140abcpp)
   ATP [cytoplasm] + Phosphatidylglycerol (ditetradecanoyl, n-C14:0) [cytoplasm] + H2O [cytoplasm] → ADP [cytoplasm] + H+ [cytoplasm] + Phosphate [cytoplasm] + Phosphatidylglycerol (ditetradecanoyl, n-C14:0) [periplasm]
   Genes: msbA

288. allantoin transport in via proton symport (periplasm) (ALLTNt2rpp)
   Allantoin [periplasm] + H+ [periplasm] ⇌ Allantoin [cytoplasm] + H+ [cytoplasm]
   Genes: allW

289. 3-hydroxycinnamic acid transport via proton symport, reversible (periplasm) (HCINNMt2rpp)
   H+ [periplasm] + 3-hydroxycinnamic acid [periplasm] ⇌ H+ [cytoplasm] + 3-hydroxycinnamic acid [cytoplasm]
   Genes: mhpT

290. L-proline transport via ABC system (periplasm) (PROabcpp)
   ATP [cytoplasm] + L-Proline [periplasm] + H2O [cytoplasm] → ADP [cytoplasm] + H+ [cytoplasm] + L-Proline [cytoplasm] + Phosphate [cytoplasm]
   Genes: (proV and proW) and proX

291. cytidine transport in via proton symport (periplasm) (CYTDt2pp)
   H+ [periplasm] + Cytidine [periplasm] → H+ [cytoplasm] + Cytidine [cytoplasm]
   Genes: nupC or nupG

292. phosphatidylglycerophosphate transport via ABC system (n-C18:1, periplasm) (PGP181abcpp)
   ATP [cytoplasm] + Phosphatidylglycerophosphate (dioctadec-11-enoyl, n-C18:1) [cytoplasm] + H2O [cytoplasm] → ADP [cytoplasm] + H+ [cytoplasm] + Phosphate [cytoplasm] + Phosphatidylglycerophosphate (dioctadec-11-enoyl, n-C18:1) [periplasm]
   Genes: msbA

293. 2-dehydro-3-deoxy-D-gluconate transport via proton symport, reversible (periplasm) (DDGLCNt2rpp)
   2-Dehydro-3-deoxy-D-gluconate [periplasm] + H+ [periplasm] ⇌ H+ [cytoplasm] + 2-Dehydro-3-deoxy-D-gluconate [cytoplasm]
   Genes: kdgT

294. D-galactose transport in via proton symport (periplasm) (GALt2pp)
   H+ [periplasm] + D-Galactose [periplasm] → H+ [cytoplasm] + D-Galactose [cytoplasm]
   Genes: galP

295. phosphatidylglycerophosphate transport via ABC system (n-C14:1, periplasm) (PGP141abcpp)
   ATP [cytoplasm] + Phosphatidylglycerophosphate (ditetradec-7-enoyl, n-C14:1) [cytoplasm] + H2O [cytoplasm] → ADP [cytoplasm] + H+ [cytoplasm] + Phosphate [cytoplasm] + Phosphatidylglycerophosphate (ditetradec-7-enoyl, n-C14:1) [periplasm]
   Genes: msbA

296. uridine transport in via proton symport (periplasm) (URIt2pp)
   Uridine [periplasm] + H+ [periplasm] → H+ [cytoplasm] + Uridine [cytoplasm]
   Genes: nupC or nupG

297. uridine transport in via proton symport, reversible (periplasm) (URIt2rpp)
   Uridine [periplasm] + H+ [periplasm] ⇌ H+ [cytoplasm] + Uridine [cytoplasm]
   Genes: xapB

298. guanine transport in via proton symport (periplasm) (GUAt2pp)
   Guanine [periplasm] + H+ [periplasm] → H+ [cytoplasm] + Guanine [cytoplasm]
   Genes: xanP

299. L-histidine transport via ABC system (periplasm) (HISabcpp), EC 3.6.3.21
   L-Histidine [periplasm] + ATP [cytoplasm] + H2O [cytoplasm] → ADP [cytoplasm] + H+ [cytoplasm] + Phosphate [cytoplasm] + L-Histidine [cytoplasm]
   Genes: ((hisJ and hisM) and hisP) and hisQ

300. D-sorbitol transport via PEP:Pyr PTS (periplasm) (SBTptspp)
   D-Sorbitol [periplasm] + Phosphoenolpyruvate [cytoplasm] → D-Sorbitol 6-phosphate [cytoplasm] + Pyruvate [cytoplasm]
   Genes: (((ptsH and ptsI) and srlA) and srlB) and srlE

301. D-glycerate transport via proton symport, reversible (periplasm) (GLYCAt2rpp)
   H+ [periplasm] + (R)-Glycerate [periplasm] ⇌ H+ [cytoplasm] + (R)-Glycerate [cytoplasm]
   Genes: gudP or garP

302. Na+/Acetate symport (periplasm) (ACt4pp)
   Acetate [periplasm] + Sodium [periplasm] → Sodium [cytoplasm] + Acetate [cytoplasm]
   Genes: actP

303. L-xylulose transport in via proton symport (periplasm) (XYLUt2pp)
   L-Xylulose [periplasm] + H+ [periplasm] → L-Xylulose [cytoplasm] + H+ [cytoplasm]
   Genes: (yiaM and yiaN) and yiaO

304. L-threonine efflux transport via proton antiport (periplasm) (THRt2pp)
   L-Threonine [cytoplasm] + H+ [periplasm] → L-Threonine [periplasm] + H+ [cytoplasm]
   Genes: rhtA or rhtC

305. L-threonine transport via ABC system (periplasm) (THRabcpp)
   L-Threonine [periplasm] + ATP [cytoplasm] + H2O [cytoplasm] → ADP [cytoplasm] + H+ [cytoplasm] + L-Threonine [cytoplasm] + Phosphate [cytoplasm]
   Genes: (((livF and livG) and livH) and livJ) and livM

306. L-threonine reversible transport via proton symport (periplasm) (THRt2rpp)
   L-Threonine [periplasm] + H+ [periplasm] ⇌ H+ [cytoplasm] + L-Threonine [cytoplasm]
   Genes: tdcC

307. L-threonine  via sodium symport (periplasm) (THRt4pp)
   L-Threonine [periplasm] + Sodium [periplasm] → Sodium [cytoplasm] + L-Threonine [cytoplasm]
   Genes: sstT

308. L-lysine transport via ABC system (periplasm) (LYSabcpp), EC 3.6.3.21
   ATP [cytoplasm] + L-Lysine [periplasm] + H2O [cytoplasm] → L-Lysine [cytoplasm] + ADP [cytoplasm] + H+ [cytoplasm] + Phosphate [cytoplasm]
   Genes: ((argT and hisM) and hisP) and hisQ

309. L-lysine transport out via proton antiport (cytoplasm to periplasm) (LYSt3pp)
   L-Lysine [cytoplasm] + H+ [periplasm] → H+ [cytoplasm] + L-Lysine [periplasm]
   Genes: argO

310. L-lysine transport in via proton symport (periplasm) (LYSt2pp)
   L-Lysine [periplasm] + H+ [periplasm] → L-Lysine [cytoplasm] + H+ [cytoplasm]
   Genes: lysP

311. Lysine/Cadaverine antiporter (periplasm) (CADVtpp)
   L-Lysine [periplasm] + 1,5-Diaminopentane [cytoplasm] + H+ [periplasm] → L-Lysine [cytoplasm] + H+ [cytoplasm] + 1,5-Diaminopentane [periplasm]
   Genes: cadB

312. Indole transport via proton symport, reversible (periplasm) (INDOLEt2rpp)
   Indole [periplasm] + H+ [periplasm] ⇌ Indole [cytoplasm] + H+ [cytoplasm]
   Genes: mtr

313. Indole transport via proton symport, irreversible (periplasm) (INDOLEt2pp)
   Indole [cytoplasm] + H+ [cytoplasm] → Indole [periplasm] + H+ [periplasm]
   Genes: (acrE and acrF) and tolC

314. Reduced glutathione via ABC system (periplasm) (GTHRDabcpp)
   ATP [cytoplasm] + Reduced glutathione [periplasm] + H2O [cytoplasm] → ADP [cytoplasm] + H+ [cytoplasm] + Reduced glutathione [cytoplasm] + Phosphate [cytoplasm]
   Genes: ((gsiA and gsiB) and gsiC) and gsiD

315. glutathione export via ABC system (cytoplasm to periplasm) (GTHRDabc2pp)
   ATP [cytoplasm] + Reduced glutathione [cytoplasm] + H2O [cytoplasm] → ADP [cytoplasm] + H+ [cytoplasm] + Reduced glutathione [periplasm] + Phosphate [cytoplasm]
   Genes: cydC and cydD

316. D-carnitine outward transport (H+ antiport) (CRNDt2rpp)
   D-Carnitine [periplasm] + H+ [periplasm] ⇌ H+ [cytoplasm] + D-Carnitine [cytoplasm]
   Genes: proP

317. L-carnitine/D-carnitine antiporter (periplasm) (CRNt8pp)
   D-Carnitine [cytoplasm] + L-Carnitine [periplasm] → D-Carnitine [periplasm] + L-Carnitine [cytoplasm]
   Genes: caiT

318. D-carnitine transport via ABC system (periplasm) (CRNDabcpp)
   ATP [cytoplasm] + D-Carnitine [periplasm] + H2O [cytoplasm] → ADP [cytoplasm] + H+ [cytoplasm] + D-Carnitine [cytoplasm] + Phosphate [cytoplasm]
   Genes: (proV and proW) and proX

319. spermidine transport via ABC system (periplasm) (SPMDabcpp), EC 3.6.3.31
   Spermidine [periplasm] + ATP [cytoplasm] + H2O [cytoplasm] → ADP [cytoplasm] + H+ [cytoplasm] + Phosphate [cytoplasm] + Spermidine [cytoplasm]
   Genes: (((potA and potB) and potC) and potD) or (((ydcS and ydcT) and ydcU) and ydcV)

320. spermidine transport out via proton antiport (periplasm) (SPMDt3pp)
   H+ [periplasm] + Spermidine [cytoplasm] → Spermidine [periplasm] + H+ [cytoplasm]
   Genes: mdtI and mdtJ

321. formate transport via proton symport (uptake only, periplasm) (FORt2pp)
   H+ [periplasm] + Formate [periplasm] → H+ [cytoplasm] + Formate [cytoplasm]
   Genes: focA or focB

322. formate transport via diffusion (cytoplasm to periplasm) (FORtppi)
   Formate [cytoplasm] → Formate [periplasm]
   Genes: focA or focB

323. Lactose transport via proton symport (periplasm) (LCTStpp)
   Lactose [periplasm] + H+ [periplasm] ⇌ H+ [cytoplasm] + Lactose [cytoplasm]
   Genes: lacY

324. Lactose transport via proton aniport (periplasm) (LCTSt3ipp)
   H+ [periplasm] + Lactose [cytoplasm] → H+ [cytoplasm] + Lactose [periplasm]
   Genes: (setB or setA) or ydeA

325. L-arabinose transport via proton antiport (periplasm) (ARBt3ipp)
   L-Arabinose [cytoplasm] + H+ [periplasm] → H+ [cytoplasm] + L-Arabinose [periplasm]
   Genes: ydeA

326. L-arabinose transport via ABC system (periplasm) (ARBabcpp), EC 3.6.3.17
   ATP [cytoplasm] + L-Arabinose [periplasm] + H2O [cytoplasm] → ADP [cytoplasm] + H+ [cytoplasm] + Phosphate [cytoplasm] + L-Arabinose [cytoplasm]
   Genes: (araF and araG) and araH

327. L-arabinose transport via proton symport (periplasm) (ARBt2rpp)
   H+ [periplasm] + L-Arabinose [periplasm] ⇌ H+ [cytoplasm] + L-Arabinose [cytoplasm]
   Genes: araE

328. L-cysteine export via facilitated transport (CYStpp)
   L-Cysteine [cytoplasm] → L-Cysteine [periplasm]
   Genes: eamB or eamA

329. L-cysteine uptake via ABC system (periplasm) (CYSabcpp), EC 3.6.3.21
   ATP [cytoplasm] + L-Cysteine [periplasm] + H2O [cytoplasm] → ADP [cytoplasm] + H+ [cytoplasm] + L-Cysteine [cytoplasm] + Phosphate [cytoplasm]

330. L-cysteine export via ABC system (cytoplasm to periplasm) (CYSabc2pp), EC 3.6.3.21
   ATP [cytoplasm] + L-Cysteine [cytoplasm] + H2O [cytoplasm] → ADP [cytoplasm] + H+ [cytoplasm] + Phosphate [cytoplasm] + L-Cysteine [periplasm]
   Genes: cydC and cydD

331. melibiose transport in via antiport (periplasm) (MELIBt3ipp)
   Melibiose [cytoplasm] + H+ [periplasm] → H+ [cytoplasm] + Melibiose [periplasm]
   Genes: ydeA

332. melibiose transport in via symport (periplasm) (MELIBt2pp)
   Melibiose [periplasm] + H+ [periplasm] → H+ [cytoplasm] + Melibiose [cytoplasm]
   Genes: melB